KBase model GCF_000202835.1: Vitamin B6 metabolism
Organism: Acidiphilium multivorum AIU301
11 reactions and 11 genes.
The model file names no subsystems; reactions are grouped by the subsystem or pathway that their identifiers have in BiGG, VMH, KEGG or MetaCyc, so a group may be only a fragment of its pathway.

reaction | equation | compartment | EC | gene rule | PMID
pyridoxine 5'-phosphate synthase | 1-deoxy-D-xylulose5-phosphate + 3-Amino-2-oxopropyl phosphate → 2 H2O + Phosphate + H+ + Pyridoxine phosphate | cytosol | 2.6.99.2 | ACMV_RS14665 | -
ATP:pyridoxine 5'-phosphotransferase | ATP + Pyridoxol ⇌ ADP + H+ + Pyridoxine phosphate | cytosol | 2.7.1.-, 2.7.1.35 | ACMV_RS16005 | -
Pyridoxine 5-phosphate:oxygen oxidoreductase (deaminating) | O2 + Pyridoxine phosphate → Pyridoxal phosphate + H2O2 | cytosol | 1.4.3.5 | ACMV_RS05350 and ACMV_RS11735 | -
ATP:pyridoxal 5'-phosphotransferase | ATP + Pyridoxal ⇌ ADP + Pyridoxal phosphate + H+ | cytosol | 2.7.1.35 | ACMV_RS16005 | -
D-erythrose 4-phosphate:NAD+ oxidoreductase | H2O + NAD + D-Erythrose4-phosphate → NADH + 2 H+ + 4-Phosphoerythronate | cytosol | 1.2.1.72 | ACMV_RS06250 | -
NAD-dependent threonine 4-phosphate dehydrogenase | NAD + 4-(Phosphonooxy)-threonine ⇌ NADH + H+ + 2-Amino-3-oxo-4-phosphonooxybutyrate | cytosol | 1.1.1.262 | ACMV_RS03725 and ACMV_RS14670 | -
O-Phospho-4-hydroxy-L-threonine phospho-lyase (adding water) | H2O + 4-(Phosphonooxy)-threonine → Phosphate + 4-Hydroxy-L-threonine | cytosol | 4.2.3.1 | ACMV_RS09170 | -
ATP:pyridoxal 5'-phosphotransferase | ATP + PM ⇌ ADP + H+ + Pyridoxamine phosphate | cytosol | 2.7.1.35 | ACMV_RS16005 | -
Pyridoxamine-5'-phosphate:oxygen oxidoreductase (deaminating) | H2O + O2 + Pyridoxamine phosphate → NH3 + Pyridoxal phosphate + H2O2 | cytosol | 1.4.3.5 | ACMV_RS05350 and ACMV_RS11735 | -
Pyridoxal 5-phosphate synthase | L-Glutamine + Glyceraldehyde3-phosphate + D-Ribulose5-phosphate → 3 H2O + Phosphate + Pyridoxal phosphate + L-Glutamate + H+ | cytosol | - | ACMV_RS18905 or ACMV_RS18900 | -
O-Phospho-4-hydroxy-L-threonine:2-oxoglutarate aminotransferase | 2-Oxoglutarate + 4-(Phosphonooxy)-threonine ⇌ L-Glutamate + 2-Oxo-3-hydroxy-4-phosphobutanoate | cytosol | 2.6.1.52 | ACMV_RS14775 | -